Aliivibrio_sp_A21_bc65_testmultiplegenomes (TheMEMOLab/SalmonMicrobialGenomeAtlas_SMGA): Amino sugar and nucleotide sugar metabolism
Organism: an organism or community that the file does not name
13 reactions and 16 genes.
The model file names no subsystems; reactions are grouped by the subsystem or pathway that their identifiers have in BiGG, VMH, KEGG or MetaCyc, so a group may be only a fragment of its pathway.

reaction | equation | compartment | EC | gene rule | PMID
chitobiose N acetylglucosaminohydrolase | H2O + N,N'-diacetylchitobiose -> 2 N-Acetyl-D-glucosamine | cytosol | 3.2.1.52 | Aliivibrio_sp._A21_bc65__testmultiplegenomes.RAST.CDS.3161 or Aliivibrio_sp._A21_bc65__testmultiplegenomes.RAST.CDS.3960 or Aliivibrio_sp._A21_bc65__testmultiplegenomes.RAST.CDS.2661 or Aliivibrio_sp._A21_bc65__testmultiplegenomes.RAST.CDS.2212 | -
ATP N acetyl D glucosamine 6 phosphotransferase | ATP + N-Acetyl-D-glucosamine -> H+ + ADP + N-Acetyl-D-glucosamine 6-phosphate | cytosol | 2.7.1.59 | Aliivibrio_sp._A21_bc65__testmultiplegenomes.RAST.CDS.663 | -
N Acetyl D glucosamine 6 phosphate amidohydrolase | H2O + N-Acetyl-D-glucosamine 6-phosphate <-> Acetate + D-Glucosamine 6-phosphate | cytosol | 3.5.1.25 | Aliivibrio_sp._A21_bc65__testmultiplegenomes.RAST.CDS.1503 or Aliivibrio_sp._A21_bc65__testmultiplegenomes.RAST.CDS.1347 | -
D glucosamine 6 phosphate aminohydrolase ketol isomerizing | H2O + D-Glucosamine 6-phosphate -> Ammonium + D-Fructose 6-phosphate | cytosol | 3.5.99.6 | Aliivibrio_sp._A21_bc65__testmultiplegenomes.RAST.CDS.2450 | -
D Glucosamine 1 phosphate 1 6 phosphomutase | D-Glucosamine 1-phosphate <-> D-Glucosamine 6-phosphate | cytosol | 5.4.2.10 | Aliivibrio_sp._A21_bc65__testmultiplegenomes.RAST.CDS.1674 | -
N Acetyl D glucosamine 6 phosphate 2 epimerase | N-Acetyl-D-glucosamine 6-phosphate <-> N-Acetyl-D-mannosamine 6-phosphate | cytosol | 5.1.3.9 | Aliivibrio_sp._A21_bc65__testmultiplegenomes.RAST.CDS.1502 | -
N acetylmuramate 6 phosphate hydro lyase N acetyl D glucosamine 6 phosphate forming | H2O + N-acetylmuramate 6-phosphate <-> H+ + D-Lactate + N-Acetyl-D-glucosamine 6-phosphate | cytosol | 4.2.1.126 | Aliivibrio_sp._A21_bc65__testmultiplegenomes.RAST.CDS.1028 | -
N Acetylneuraminate pyruvate lyase N acetyl D mannosamine forming | N-Acetylneuraminate <-> Pyruvate + N-Acetyl-D-mannosamine | cytosol | 2.7.1.59, 4.1.3.3, 4.2.1.66 | Aliivibrio_sp._A21_bc65__testmultiplegenomes.RAST.CDS.1505 | -
ATP N acyl D mannosamine 6 phosphotransferase | ATP + N-Acetyl-D-mannosamine -> H+ + ADP + N-Acetyl-D-mannosamine 6-phosphate | cytosol | 2.7.1.60 | Aliivibrio_sp._A21_bc65__testmultiplegenomes.RAST.CDS.1501 | -
UDP N acetylmuramate NADP plus oxidoreductase | NADP+ + UDP-N-acetylmuramate <-> H+ + NADPH + UDP-N-acetyl-3-O-(1-carboxyvinyl)-D-glucosamine | cytosol | 1.1.1.158, 1.3.1.98 | Aliivibrio_sp._A21_bc65__testmultiplegenomes.RAST.CDS.2390 | -
Acetyl CoA D glucosamine 1 phosphate N acetyltransferase | Acetyl-CoA + D-Glucosamine 1-phosphate -> H+ + CoA + N-Acetyl-D-glucosamine 1-phosphate | cytosol | 2.3.1.157 | Aliivibrio_sp._A21_bc65__testmultiplegenomes.RAST.CDS.2264 and Aliivibrio_sp._A21_bc65__testmultiplegenomes.RAST.CDS.2264 | -
UTP N acetyl alpha D glucosamine 1 phosphate uridylyltransferase | UTP + N-Acetyl-D-glucosamine 1-phosphate -> Diphosphate + UDP-N-acetyl-D-glucosamine | cytosol | 2.7.7.23 | Aliivibrio_sp._A21_bc65__testmultiplegenomes.RAST.CDS.2264 and Aliivibrio_sp._A21_bc65__testmultiplegenomes.RAST.CDS.2264 | -
Phosphoenolpyruvate UDP N acetyl D glucosamine 1 carboxyvinyl transferase | Phosphoenolpyruvate + UDP-N-acetyl-D-glucosamine -> Phosphate + UDP-N-acetyl-3-O-(1-carboxyvinyl)-D-glucosamine | cytosol | 2.5.1.7 | Aliivibrio_sp._A21_bc65__testmultiplegenomes.RAST.CDS.1792 | -